Cardiolipin synthase (gene CRLS1, UniProt Q9UJA2, HMDBP03379, locus 20p13-p12.3); also called CLS, Protein GCD10 homolog (part 14 of 79)

Organism: Homo sapiens

Pathways:
Cardiolipin Biosynthesis CL(20:4(5Z,8Z,11Z,14Z)/22:6(4Z,7Z,10Z,13Z,16Z,19Z)/22:5(4Z,7Z,10Z,13Z,16Z)/22:5(4Z,7Z,10Z,13Z,16Z)) (SMP29794); Cardiolipin Biosynthesis CL(20:4(5Z,8Z,11Z,14Z)/22:6(4Z,7Z,10Z,13Z,16Z,19Z)/22:5(4Z,7Z,10Z,13Z,16Z)/22:5(7Z,10Z,13Z,16Z,19Z)) (SMP29795); Cardiolipin Biosynthesis CL(20:4(5Z,8Z,11Z,14Z)/22:6(4Z,7Z,10Z,13Z,16Z,19Z)/22:5(4Z,7Z,10Z,13Z,16Z)/22:6(4Z,7Z,10Z,13Z,16Z,19Z)) (SMP29796); Cardiolipin Biosynthesis CL(20:4(5Z,8Z,11Z,14Z)/22:6(4Z,7Z,10Z,13Z,16Z,19Z)/22:5(7Z,10Z,13Z,16Z,19Z)/20:4(5Z,8Z,11Z,14Z)) (SMP29797); Cardiolipin Biosynthesis CL(20:4(5Z,8Z,11Z,14Z)/22:6(4Z,7Z,10Z,13Z,16Z,19Z)/22:5(7Z,10Z,13Z,16Z,19Z)/22:5(4Z,7Z,10Z,13Z,16Z)) (SMP29798); Cardiolipin Biosynthesis CL(20:4(5Z,8Z,11Z,14Z)/22:6(4Z,7Z,10Z,13Z,16Z,19Z)/22:5(7Z,10Z,13Z,16Z,19Z)/22:5(7Z,10Z,13Z,16Z,19Z)) (SMP29799); Cardiolipin Biosynthesis CL(20:4(5Z,8Z,11Z,14Z)/22:6(4Z,7Z,10Z,13Z,16Z,19Z)/22:5(7Z,10Z,13Z,16Z,19Z)/22:6(4Z,7Z,10Z,13Z,16Z,19Z)) (SMP29800); Cardiolipin Biosynthesis CL(20:4(5Z,8Z,11Z,14Z)/22:6(4Z,7Z,10Z,13Z,16Z,19Z)/22:6(4Z,7Z,10Z,13Z,16Z,19Z)/16:0) (SMP29801); Cardiolipin Biosynthesis CL(20:4(5Z,8Z,11Z,14Z)/22:6(4Z,7Z,10Z,13Z,16Z,19Z)/22:6(4Z,7Z,10Z,13Z,16Z,19Z)/16:1(9Z)) (SMP29802); Cardiolipin Biosynthesis CL(20:4(5Z,8Z,11Z,14Z)/22:6(4Z,7Z,10Z,13Z,16Z,19Z)/22:6(4Z,7Z,10Z,13Z,16Z,19Z)/18:0) (SMP29803); Cardiolipin Biosynthesis CL(20:4(5Z,8Z,11Z,14Z)/22:6(4Z,7Z,10Z,13Z,16Z,19Z)/22:6(4Z,7Z,10Z,13Z,16Z,19Z)/18:1(11Z)) (SMP29804); Cardiolipin Biosynthesis CL(20:4(5Z,8Z,11Z,14Z)/22:6(4Z,7Z,10Z,13Z,16Z,19Z)/22:6(4Z,7Z,10Z,13Z,16Z,19Z)/18:1(9Z)) (SMP29805); Cardiolipin Biosynthesis CL(20:4(5Z,8Z,11Z,14Z)/22:6(4Z,7Z,10Z,13Z,16Z,19Z)/22:6(4Z,7Z,10Z,13Z,16Z,19Z)/18:2(9Z,12Z)) (SMP29806); Cardiolipin Biosynthesis CL(20:4(5Z,8Z,11Z,14Z)/22:6(4Z,7Z,10Z,13Z,16Z,19Z)/22:6(4Z,7Z,10Z,13Z,16Z,19Z)/20:4(5Z,8Z,11Z,14Z)) (SMP29807); Cardiolipin Biosynthesis CL(20:4(5Z,8Z,11Z,14Z)/22:6(4Z,7Z,10Z,13Z,16Z,19Z)/22:6(4Z,7Z,10Z,13Z,16Z,19Z)/22:5(4Z,7Z,10Z,13Z,16Z)) (SMP29808); Cardiolipin Biosynthesis CL(20:4(5Z,8Z,11Z,14Z)/22:6(4Z,7Z,10Z,13Z,16Z,19Z)/22:6(4Z,7Z,10Z,13Z,16Z,19Z)/22:5(7Z,10Z,13Z,16Z,19Z)) (SMP29809); Cardiolipin Biosynthesis CL(20:4(5Z,8Z,11Z,14Z)/22:6(4Z,7Z,10Z,13Z,16Z,19Z)/22:6(4Z,7Z,10Z,13Z,16Z,19Z)/22:6(4Z,7Z,10Z,13Z,16Z,19Z)) (SMP29810); Cardiolipin Biosynthesis CL(20:4(8Z,11Z,14Z,17Z)/18:2(9Z,12Z)/18:2(9Z,12Z)/18:2(9Z,12Z)) (SMP29811); Cardiolipin Biosynthesis CL(20:4(8Z,11Z,14Z,17Z)/20:1(11Z)/18:2(9Z,12Z)/18:2(9Z,12Z)) (SMP29812); Cardiolipin Biosynthesis CL(20:4(8Z,11Z,14Z,17Z)/20:2(11Z,14Z)/18:2(9Z,12Z)/18:2(9Z,12Z)) (SMP29813); Cardiolipin Biosynthesis CL(20:4(8Z,11Z,14Z,17Z)/20:3(5Z,8Z,11Z)/18:2(9Z,12Z)/16:1(9Z)) (SMP29814); Cardiolipin Biosynthesis CL(20:4(8Z,11Z,14Z,17Z)/20:3(5Z,8Z,11Z)/18:2(9Z,12Z)/18:2(9Z,12Z)) (SMP29815); Cardiolipin Biosynthesis CL(20:4(8Z,11Z,14Z,17Z)/20:3(8Z,11Z,14Z)/18:2(9Z,12Z)/16:1(9Z)) (SMP29816); Cardiolipin Biosynthesis CL(20:4(8Z,11Z,14Z,17Z)/20:3(8Z,11Z,14Z)/18:2(9Z,12Z)/18:2(9Z,12Z)) (SMP29817); Cardiolipin Biosynthesis CL(20:4(8Z,11Z,14Z,17Z)/20:4(5Z,8Z,11Z,14Z)/18:2(9Z,12Z)/16:0) (SMP29818); Cardiolipin Biosynthesis CL(20:4(8Z,11Z,14Z,17Z)/20:4(8Z,11Z,14Z,17Z)/18:1(11Z)/18:1(11Z)) (SMP29819); Cardiolipin Biosynthesis CL(20:4(8Z,11Z,14Z,17Z)/20:4(8Z,11Z,14Z,17Z)/18:1(9Z)/18:1(9Z)) (SMP29820); Cardiolipin Biosynthesis CL(20:4(8Z,11Z,14Z,17Z)/20:4(8Z,11Z,14Z,17Z)/18:2(9Z,12Z)/16:0) (SMP29821); Cardiolipin Biosynthesis CL(22:5(4Z,7Z,10Z,13Z,16Z)/16:0/22:5(4Z,7Z,10Z,13Z,16Z)/16:0) (SMP29822); Cardiolipin Biosynthesis CL(22:5(4Z,7Z,10Z,13Z,16Z)/16:0/22:5(4Z,7Z,10Z,13Z,16Z)/16:1(9Z)) (SMP29823); Cardiolipin Biosynthesis CL(22:5(4Z,7Z,10Z,13Z,16Z)/16:0/22:5(4Z,7Z,10Z,13Z,16Z)/18:0) (SMP29824); Cardiolipin Biosynthesis CL(22:5(4Z,7Z,10Z,13Z,16Z)/16:0/22:5(4Z,7Z,10Z,13Z,16Z)/18:1(11Z)) (SMP29825); Cardiolipin Biosynthesis CL(22:5(4Z,7Z,10Z,13Z,16Z)/16:0/22:5(4Z,7Z,10Z,13Z,16Z)/18:1(9Z)) (SMP29826); Cardiolipin Biosynthesis CL(22:5(4Z,7Z,10Z,13Z,16Z)/16:0/22:5(4Z,7Z,10Z,13Z,16Z)/18:2(9Z,12Z)) (SMP29827); Cardiolipin Biosynthesis CL(22:5(4Z,7Z,10Z,13Z,16Z)/16:0/22:5(4Z,7Z,10Z,13Z,16Z)/20:4(5Z,8Z,11Z,14Z)) (SMP29828); Cardiolipin Biosynthesis CL(22:5(4Z,7Z,10Z,13Z,16Z)/16:0/22:5(4Z,7Z,10Z,13Z,16Z)/22:5(4Z,7Z,10Z,13Z,16Z)) (SMP29829); Cardiolipin Biosynthesis CL(22:5(4Z,7Z,10Z,13Z,16Z)/16:0/22:5(4Z,7Z,10Z,13Z,16Z)/22:5(7Z,10Z,13Z,16Z,19Z)) (SMP29830); Cardiolipin Biosynthesis CL(22:5(4Z,7Z,10Z,13Z,16Z)/16:0/22:5(4Z,7Z,10Z,13Z,16Z)/22:6(4Z,7Z,10Z,13Z,16Z,19Z)) (SMP29831); Cardiolipin Biosynthesis CL(22:5(4Z,7Z,10Z,13Z,16Z)/16:0/22:5(7Z,10Z,13Z,16Z,19Z)/16:0) (SMP29832); Cardiolipin Biosynthesis CL(22:5(4Z,7Z,10Z,13Z,16Z)/16:0/22:5(7Z,10Z,13Z,16Z,19Z)/16:1(9Z)) (SMP29833); Cardiolipin Biosynthesis CL(22:5(4Z,7Z,10Z,13Z,16Z)/16:0/22:5(7Z,10Z,13Z,16Z,19Z)/18:0) (SMP29834); Cardiolipin Biosynthesis CL(22:5(4Z,7Z,10Z,13Z,16Z)/16:0/22:5(7Z,10Z,13Z,16Z,19Z)/18:1(11Z)) (SMP29835); Cardiolipin Biosynthesis CL(22:5(4Z,7Z,10Z,13Z,16Z)/16:0/22:5(7Z,10Z,13Z,16Z,19Z)/18:1(9Z)) (SMP29836); Cardiolipin Biosynthesis CL(22:5(4Z,7Z,10Z,13Z,16Z)/16:0/22:5(7Z,10Z,13Z,16Z,19Z)/18:2(9Z,12Z)) (SMP29837); Cardiolipin Biosynthesis CL(22:5(4Z,7Z,10Z,13Z,16Z)/16:0/22:5(7Z,10Z,13Z,16Z,19Z)/20:4(5Z,8Z,11Z,14Z)) (SMP29838); Cardiolipin Biosynthesis CL(22:5(4Z,7Z,10Z,13Z,16Z)/16:0/22:5(7Z,10Z,13Z,16Z,19Z)/22:5(4Z,7Z,10Z,13Z,16Z)) (SMP29839); Cardiolipin Biosynthesis CL(22:5(4Z,7Z,10Z,13Z,16Z)/16:0/22:5(7Z,10Z,13Z,16Z,19Z)/22:5(7Z,10Z,13Z,16Z,19Z)) (SMP29840); Cardiolipin Biosynthesis CL(22:5(4Z,7Z,10Z,13Z,16Z)/16:0/22:5(7Z,10Z,13Z,16Z,19Z)/22:6(4Z,7Z,10Z,13Z,16Z,19Z)) (SMP29841); Cardiolipin Biosynthesis CL(22:5(4Z,7Z,10Z,13Z,16Z)/16:0/22:6(4Z,7Z,10Z,13Z,16Z,19Z)/16:0) (SMP29842); Cardiolipin Biosynthesis CL(22:5(4Z,7Z,10Z,13Z,16Z)/16:0/22:6(4Z,7Z,10Z,13Z,16Z,19Z)/22:5(4Z,7Z,10Z,13Z,16Z)) (SMP29843); Cardiolipin Biosynthesis CL(22:5(4Z,7Z,10Z,13Z,16Z)/16:0/22:6(4Z,7Z,10Z,13Z,16Z,19Z)/22:5(7Z,10Z,13Z,16Z,19Z)) (SMP29844); Cardiolipin Biosynthesis CL(22:5(4Z,7Z,10Z,13Z,16Z)/16:0/22:6(4Z,7Z,10Z,13Z,16Z,19Z)/22:6(4Z,7Z,10Z,13Z,16Z,19Z)) (SMP29845); Cardiolipin Biosynthesis CL(22:5(4Z,7Z,10Z,13Z,16Z)/16:1(9Z)/22:5(4Z,7Z,10Z,13Z,16Z)/16:1(9Z)) (SMP29846); Cardiolipin Biosynthesis CL(22:5(4Z,7Z,10Z,13Z,16Z)/16:1(9Z)/22:5(4Z,7Z,10Z,13Z,16Z)/18:1(11Z)) (SMP29847); Cardiolipin Biosynthesis CL(22:5(4Z,7Z,10Z,13Z,16Z)/16:1(9Z)/22:5(4Z,7Z,10Z,13Z,16Z)/18:1(9Z)) (SMP29848); Cardiolipin Biosynthesis CL(22:5(4Z,7Z,10Z,13Z,16Z)/16:1(9Z)/22:5(4Z,7Z,10Z,13Z,16Z)/18:2(9Z,12Z)) (SMP29849); Cardiolipin Biosynthesis CL(22:5(4Z,7Z,10Z,13Z,16Z)/16:1(9Z)/22:5(4Z,7Z,10Z,13Z,16Z)/20:4(5Z,8Z,11Z,14Z)) (SMP29850); Cardiolipin Biosynthesis CL(22:5(4Z,7Z,10Z,13Z,16Z)/16:1(9Z)/22:5(4Z,7Z,10Z,13Z,16Z)/22:5(4Z,7Z,10Z,13Z,16Z)) (SMP29851); Cardiolipin Biosynthesis CL(22:5(4Z,7Z,10Z,13Z,16Z)/16:1(9Z)/22:5(4Z,7Z,10Z,13Z,16Z)/22:5(7Z,10Z,13Z,16Z,19Z)) (SMP29852); Cardiolipin Biosynthesis CL(22:5(4Z,7Z,10Z,13Z,16Z)/16:1(9Z)/22:5(4Z,7Z,10Z,13Z,16Z)/22:6(4Z,7Z,10Z,13Z,16Z,19Z)) (SMP29853); Cardiolipin Biosynthesis CL(22:5(4Z,7Z,10Z,13Z,16Z)/16:1(9Z)/22:5(7Z,10Z,13Z,16Z,19Z)/16:0) (SMP29854); Cardiolipin Biosynthesis CL(22:5(4Z,7Z,10Z,13Z,16Z)/16:1(9Z)/22:5(7Z,10Z,13Z,16Z,19Z)/16:1(9Z)) (SMP29855); Cardiolipin Biosynthesis CL(22:5(4Z,7Z,10Z,13Z,16Z)/16:1(9Z)/22:5(7Z,10Z,13Z,16Z,19Z)/18:0) (SMP29856); Cardiolipin Biosynthesis CL(22:5(4Z,7Z,10Z,13Z,16Z)/16:1(9Z)/22:5(7Z,10Z,13Z,16Z,19Z)/18:1(11Z)) (SMP29857); Cardiolipin Biosynthesis CL(22:5(4Z,7Z,10Z,13Z,16Z)/16:1(9Z)/22:5(7Z,10Z,13Z,16Z,19Z)/18:1(9Z)) (SMP29858); Cardiolipin Biosynthesis CL(22:5(4Z,7Z,10Z,13Z,16Z)/16:1(9Z)/22:5(7Z,10Z,13Z,16Z,19Z)/18:2(9Z,12Z)) (SMP29859); Cardiolipin Biosynthesis CL(22:5(4Z,7Z,10Z,13Z,16Z)/16:1(9Z)/22:5(7Z,10Z,13Z,16Z,19Z)/20:4(5Z,8Z,11Z,14Z)) (SMP29860); Cardiolipin Biosynthesis CL(22:5(4Z,7Z,10Z,13Z,16Z)/16:1(9Z)/22:5(7Z,10Z,13Z,16Z,19Z)/22:5(4Z,7Z,10Z,13Z,16Z)) (SMP29861); Cardiolipin Biosynthesis CL(22:5(4Z,7Z,10Z,13Z,16Z)/16:1(9Z)/22:5(7Z,10Z,13Z,16Z,19Z)/22:5(7Z,10Z,13Z,16Z,19Z)) (SMP29862); Cardiolipin Biosynthesis CL(22:5(4Z,7Z,10Z,13Z,16Z)/16:1(9Z)/22:5(7Z,10Z,13Z,16Z,19Z)/22:6(4Z,7Z,10Z,13Z,16Z,19Z)) (SMP29863); Cardiolipin Biosynthesis CL(22:5(4Z,7Z,10Z,13Z,16Z)/16:1(9Z)/22:6(4Z,7Z,10Z,13Z,16Z,19Z)/16:1(9Z)) (SMP29864); Cardiolipin Biosynthesis CL(22:5(4Z,7Z,10Z,13Z,16Z)/16:1(9Z)/22:6(4Z,7Z,10Z,13Z,16Z,19Z)/22:5(4Z,7Z,10Z,13Z,16Z)) (SMP29865); Cardiolipin Biosynthesis CL(22:5(4Z,7Z,10Z,13Z,16Z)/16:1(9Z)/22:6(4Z,7Z,10Z,13Z,16Z,19Z)/22:5(7Z,10Z,13Z,16Z,19Z)) (SMP29866); Cardiolipin Biosynthesis CL(22:5(4Z,7Z,10Z,13Z,16Z)/16:1(9Z)/22:6(4Z,7Z,10Z,13Z,16Z,19Z)/22:6(4Z,7Z,10Z,13Z,16Z,19Z)) (SMP29867); Cardiolipin Biosynthesis CL(22:5(4Z,7Z,10Z,13Z,16Z)/18:0/22:5(4Z,7Z,10Z,13Z,16Z)/16:1(9Z)) (SMP29868); Cardiolipin Biosynthesis CL(22:5(4Z,7Z,10Z,13Z,16Z)/18:0/22:5(4Z,7Z,10Z,13Z,16Z)/18:0) (SMP29869); Cardiolipin Biosynthesis CL(22:5(4Z,7Z,10Z,13Z,16Z)/18:0/22:5(4Z,7Z,10Z,13Z,16Z)/18:1(11Z)) (SMP29870); Cardiolipin Biosynthesis CL(22:5(4Z,7Z,10Z,13Z,16Z)/18:0/22:5(4Z,7Z,10Z,13Z,16Z)/18:1(9Z)) (SMP29871); Cardiolipin Biosynthesis CL(22:5(4Z,7Z,10Z,13Z,16Z)/18:0/22:5(4Z,7Z,10Z,13Z,16Z)/18:2(9Z,12Z)) (SMP29872); Cardiolipin Biosynthesis CL(22:5(4Z,7Z,10Z,13Z,16Z)/18:0/22:5(4Z,7Z,10Z,13Z,16Z)/20:4(5Z,8Z,11Z,14Z)) (SMP29873); Cardiolipin Biosynthesis CL(22:5(4Z,7Z,10Z,13Z,16Z)/18:0/22:5(4Z,7Z,10Z,13Z,16Z)/22:5(4Z,7Z,10Z,13Z,16Z)) (SMP29874); Cardiolipin Biosynthesis CL(22:5(4Z,7Z,10Z,13Z,16Z)/18:0/22:5(4Z,7Z,10Z,13Z,16Z)/22:5(7Z,10Z,13Z,16Z,19Z)) (SMP29875); Cardiolipin Biosynthesis CL(22:5(4Z,7Z,10Z,13Z,16Z)/18:0/22:5(4Z,7Z,10Z,13Z,16Z)/22:6(4Z,7Z,10Z,13Z,16Z,19Z)) (SMP29876); Cardiolipin Biosynthesis CL(22:5(4Z,7Z,10Z,13Z,16Z)/18:0/22:5(7Z,10Z,13Z,16Z,19Z)/16:0) (SMP29877); Cardiolipin Biosynthesis CL(22:5(4Z,7Z,10Z,13Z,16Z)/18:0/22:5(7Z,10Z,13Z,16Z,19Z)/16:1(9Z)) (SMP29878); Cardiolipin Biosynthesis CL(22:5(4Z,7Z,10Z,13Z,16Z)/18:0/22:5(7Z,10Z,13Z,16Z,19Z)/18:0) (SMP29879); Cardiolipin Biosynthesis CL(22:5(4Z,7Z,10Z,13Z,16Z)/18:0/22:5(7Z,10Z,13Z,16Z,19Z)/18:1(11Z)) (SMP29880); Cardiolipin Biosynthesis CL(22:5(4Z,7Z,10Z,13Z,16Z)/18:0/22:5(7Z,10Z,13Z,16Z,19Z)/18:1(9Z)) (SMP29881); Cardiolipin Biosynthesis CL(22:5(4Z,7Z,10Z,13Z,16Z)/18:0/22:5(7Z,10Z,13Z,16Z,19Z)/18:2(9Z,12Z)) (SMP29882); Cardiolipin Biosynthesis CL(22:5(4Z,7Z,10Z,13Z,16Z)/18:0/22:5(7Z,10Z,13Z,16Z,19Z)/20:4(5Z,8Z,11Z,14Z)) (SMP29883); Cardiolipin Biosynthesis CL(22:5(4Z,7Z,10Z,13Z,16Z)/18:0/22:5(7Z,10Z,13Z,16Z,19Z)/22:5(4Z,7Z,10Z,13Z,16Z)) (SMP29884); Cardiolipin Biosynthesis CL(22:5(4Z,7Z,10Z,13Z,16Z)/18:0/22:5(7Z,10Z,13Z,16Z,19Z)/22:5(7Z,10Z,13Z,16Z,19Z)) (SMP29885); Cardiolipin Biosynthesis CL(22:5(4Z,7Z,10Z,13Z,16Z)/18:0/22:5(7Z,10Z,13Z,16Z,19Z)/22:6(4Z,7Z,10Z,13Z,16Z,19Z)) (SMP29886); Cardiolipin Biosynthesis CL(22:5(4Z,7Z,10Z,13Z,16Z)/18:0/22:6(4Z,7Z,10Z,13Z,16Z,19Z)/18:0) (SMP29887); Cardiolipin Biosynthesis CL(22:5(4Z,7Z,10Z,13Z,16Z)/18:0/22:6(4Z,7Z,10Z,13Z,16Z,19Z)/22:5(4Z,7Z,10Z,13Z,16Z)) (SMP29888); Cardiolipin Biosynthesis CL(22:5(4Z,7Z,10Z,13Z,16Z)/18:0/22:6(4Z,7Z,10Z,13Z,16Z,19Z)/22:5(7Z,10Z,13Z,16Z,19Z)) (SMP29889); Cardiolipin Biosynthesis CL(22:5(4Z,7Z,10Z,13Z,16Z)/18:0/22:6(4Z,7Z,10Z,13Z,16Z,19Z)/22:6(4Z,7Z,10Z,13Z,16Z,19Z)) (SMP29890); Cardiolipin Biosynthesis CL(22:5(4Z,7Z,10Z,13Z,16Z)/18:1(11Z)/22:5(4Z,7Z,10Z,13Z,16Z)/18:1(11Z)) (SMP29891); Cardiolipin Biosynthesis CL(22:5(4Z,7Z,10Z,13Z,16Z)/18:1(11Z)/22:5(4Z,7Z,10Z,13Z,16Z)/18:1(9Z)) (SMP29892); Cardiolipin Biosynthesis CL(22:5(4Z,7Z,10Z,13Z,16Z)/18:1(11Z)/22:5(4Z,7Z,10Z,13Z,16Z)/18:2(9Z,12Z)) (SMP29893); Cardiolipin Biosynthesis CL(22:5(4Z,7Z,10Z,13Z,16Z)/18:1(11Z)/22:5(4Z,7Z,10Z,13Z,16Z)/20:4(5Z,8Z,11Z,14Z)) (SMP29894); Cardiolipin Biosynthesis CL(22:5(4Z,7Z,10Z,13Z,16Z)/18:1(11Z)/22:5(4Z,7Z,10Z,13Z,16Z)/22:5(4Z,7Z,10Z,13Z,16Z)) (SMP29895); Cardiolipin Biosynthesis CL(22:5(4Z,7Z,10Z,13Z,16Z)/18:1(11Z)/22:5(4Z,7Z,10Z,13Z,16Z)/22:5(7Z,10Z,13Z,16Z,19Z)) (SMP29896); Cardiolipin Biosynthesis CL(22:5(4Z,7Z,10Z,13Z,16Z)/18:1(11Z)/22:5(4Z,7Z,10Z,13Z,16Z)/22:6(4Z,7Z,10Z,13Z,16Z,19Z)) (SMP29897); Cardiolipin Biosynthesis CL(22:5(4Z,7Z,10Z,13Z,16Z)/18:1(11Z)/22:5(7Z,10Z,13Z,16Z,19Z)/16:0) (SMP29898); Cardiolipin Biosynthesis CL(22:5(4Z,7Z,10Z,13Z,16Z)/18:1(11Z)/22:5(7Z,10Z,13Z,16Z,19Z)/16:1(9Z)) (SMP29899); Cardiolipin Biosynthesis CL(22:5(4Z,7Z,10Z,13Z,16Z)/18:1(11Z)/22:5(7Z,10Z,13Z,16Z,19Z)/18:0) (SMP29900); Cardiolipin Biosynthesis CL(22:5(4Z,7Z,10Z,13Z,16Z)/18:1(11Z)/22:5(7Z,10Z,13Z,16Z,19Z)/18:1(11Z)) (SMP29901); Cardiolipin Biosynthesis CL(22:5(4Z,7Z,10Z,13Z,16Z)/18:1(11Z)/22:5(7Z,10Z,13Z,16Z,19Z)/18:1(9Z)) (SMP29902); Cardiolipin Biosynthesis CL(22:5(4Z,7Z,10Z,13Z,16Z)/18:1(11Z)/22:5(7Z,10Z,13Z,16Z,19Z)/18:2(9Z,12Z)) (SMP29903); Cardiolipin Biosynthesis CL(22:5(4Z,7Z,10Z,13Z,16Z)/18:1(11Z)/22:5(7Z,10Z,13Z,16Z,19Z)/20:4(5Z,8Z,11Z,14Z)) (SMP29904); Cardiolipin Biosynthesis CL(22:5(4Z,7Z,10Z,13Z,16Z)/18:1(11Z)/22:5(7Z,10Z,13Z,16Z,19Z)/22:5(4Z,7Z,10Z,13Z,16Z)) (SMP29905); Cardiolipin Biosynthesis CL(22:5(4Z,7Z,10Z,13Z,16Z)/18:1(11Z)/22:5(7Z,10Z,13Z,16Z,19Z)/22:5(7Z,10Z,13Z,16Z,19Z)) (SMP29906); Cardiolipin Biosynthesis CL(22:5(4Z,7Z,10Z,13Z,16Z)/18:1(11Z)/22:5(7Z,10Z,13Z,16Z,19Z)/22:6(4Z,7Z,10Z,13Z,16Z,19Z)) (SMP29907); Cardiolipin Biosynthesis CL(22:5(4Z,7Z,10Z,13Z,16Z)/18:1(11Z)/22:6(4Z,7Z,10Z,13Z,16Z,19Z)/18:1(11Z)) (SMP29908); Cardiolipin Biosynthesis CL(22:5(4Z,7Z,10Z,13Z,16Z)/18:1(11Z)/22:6(4Z,7Z,10Z,13Z,16Z,19Z)/18:1(9Z)) (SMP29909); Cardiolipin Biosynthesis CL(22:5(4Z,7Z,10Z,13Z,16Z)/18:1(11Z)/22:6(4Z,7Z,10Z,13Z,16Z,19Z)/22:5(4Z,7Z,10Z,13Z,16Z)) (SMP29910); Cardiolipin Biosynthesis CL(22:5(4Z,7Z,10Z,13Z,16Z)/18:1(11Z)/22:6(4Z,7Z,10Z,13Z,16Z,19Z)/22:5(7Z,10Z,13Z,16Z,19Z)) (SMP29911); Cardiolipin Biosynthesis CL(22:5(4Z,7Z,10Z,13Z,16Z)/18:1(11Z)/22:6(4Z,7Z,10Z,13Z,16Z,19Z)/22:6(4Z,7Z,10Z,13Z,16Z,19Z)) (SMP29912); Cardiolipin Biosynthesis CL(22:5(4Z,7Z,10Z,13Z,16Z)/18:1(9Z)/22:5(4Z,7Z,10Z,13Z,16Z)/18:1(9Z)) (SMP29913); Cardiolipin Biosynthesis CL(22:5(4Z,7Z,10Z,13Z,16Z)/18:1(9Z)/22:5(4Z,7Z,10Z,13Z,16Z)/18:2(9Z,12Z)) (SMP29914); Cardiolipin Biosynthesis CL(22:5(4Z,7Z,10Z,13Z,16Z)/18:1(9Z)/22:5(4Z,7Z,10Z,13Z,16Z)/20:4(5Z,8Z,11Z,14Z)) (SMP29915); Cardiolipin Biosynthesis CL(22:5(4Z,7Z,10Z,13Z,16Z)/18:1(9Z)/22:5(4Z,7Z,10Z,13Z,16Z)/22:5(4Z,7Z,10Z,13Z,16Z)) (SMP29916); Cardiolipin Biosynthesis CL(22:5(4Z,7Z,10Z,13Z,16Z)/18:1(9Z)/22:5(4Z,7Z,10Z,13Z,16Z)/22:5(7Z,10Z,13Z,16Z,19Z)) (SMP29917); Cardiolipin Biosynthesis CL(22:5(4Z,7Z,10Z,13Z,16Z)/18:1(9Z)/22:5(4Z,7Z,10Z,13Z,16Z)/22:6(4Z,7Z,10Z,13Z,16Z,19Z)) (SMP29918); Cardiolipin Biosynthesis CL(22:5(4Z,7Z,10Z,13Z,16Z)/18:1(9Z)/22:5(7Z,10Z,13Z,16Z,19Z)/16:0) (SMP29919); Cardiolipin Biosynthesis CL(22:5(4Z,7Z,10Z,13Z,16Z)/18:1(9Z)/22:5(7Z,10Z,13Z,16Z,19Z)/16:1(9Z)) (SMP29920); Cardiolipin Biosynthesis CL(22:5(4Z,7Z,10Z,13Z,16Z)/18:1(9Z)/22:5(7Z,10Z,13Z,16Z,19Z)/18:0) (SMP29921); Cardiolipin Biosynthesis CL(22:5(4Z,7Z,10Z,13Z,16Z)/18:1(9Z)/22:5(7Z,10Z,13Z,16Z,19Z)/18:1(11Z)) (SMP29922); Cardiolipin Biosynthesis CL(22:5(4Z,7Z,10Z,13Z,16Z)/18:1(9Z)/22:5(7Z,10Z,13Z,16Z,19Z)/18:1(9Z)) (SMP29923); Cardiolipin Biosynthesis CL(22:5(4Z,7Z,10Z,13Z,16Z)/18:1(9Z)/22:5(7Z,10Z,13Z,16Z,19Z)/18:2(9Z,12Z)) (SMP29924); Cardiolipin Biosynthesis CL(22:5(4Z,7Z,10Z,13Z,16Z)/18:1(9Z)/22:5(7Z,10Z,13Z,16Z,19Z)/20:4(5Z,8Z,11Z,14Z)) (SMP29925); Cardiolipin Biosynthesis CL(22:5(4Z,7Z,10Z,13Z,16Z)/18:1(9Z)/22:5(7Z,10Z,13Z,16Z,19Z)/22:5(4Z,7Z,10Z,13Z,16Z)) (SMP29926); Cardiolipin Biosynthesis CL(22:5(4Z,7Z,10Z,13Z,16Z)/18:1(9Z)/22:5(7Z,10Z,13Z,16Z,19Z)/22:5(7Z,10Z,13Z,16Z,19Z)) (SMP29927); Cardiolipin Biosynthesis CL(22:5(4Z,7Z,10Z,13Z,16Z)/18:1(9Z)/22:5(7Z,10Z,13Z,16Z,19Z)/22:6(4Z,7Z,10Z,13Z,16Z,19Z)) (SMP29928); Cardiolipin Biosynthesis CL(22:5(4Z,7Z,10Z,13Z,16Z)/18:1(9Z)/22:6(4Z,7Z,10Z,13Z,16Z,19Z)/18:1(11Z)) (SMP29929); Cardiolipin Biosynthesis CL(22:5(4Z,7Z,10Z,13Z,16Z)/18:1(9Z)/22:6(4Z,7Z,10Z,13Z,16Z,19Z)/18:1(9Z)) (SMP29930); Cardiolipin Biosynthesis CL(22:5(4Z,7Z,10Z,13Z,16Z)/18:1(9Z)/22:6(4Z,7Z,10Z,13Z,16Z,19Z)/22:5(4Z,7Z,10Z,13Z,16Z)) (SMP29931); Cardiolipin Biosynthesis CL(22:5(4Z,7Z,10Z,13Z,16Z)/18:1(9Z)/22:6(4Z,7Z,10Z,13Z,16Z,19Z)/22:5(7Z,10Z,13Z,16Z,19Z)) (SMP29932); Cardiolipin Biosynthesis CL(22:5(4Z,7Z,10Z,13Z,16Z)/18:1(9Z)/22:6(4Z,7Z,10Z,13Z,16Z,19Z)/22:6(4Z,7Z,10Z,13Z,16Z,19Z)) (SMP29933); Cardiolipin Biosynthesis CL(22:5(4Z,7Z,10Z,13Z,16Z)/18:2(9Z,12Z)/18:2(9Z,12Z)/18:1(11Z)) (SMP29934); Cardiolipin Biosynthesis CL(22:5(4Z,7Z,10Z,13Z,16Z)/18:2(9Z,12Z)/18:2(9Z,12Z)/18:1(9Z)) (SMP29935); Cardiolipin Biosynthesis CL(22:5(4Z,7Z,10Z,13Z,16Z)/18:2(9Z,12Z)/22:5(4Z,7Z,10Z,13Z,16Z)/18:2(9Z,12Z)) (SMP29936); Cardiolipin Biosynthesis CL(22:5(4Z,7Z,10Z,13Z,16Z)/18:2(9Z,12Z)/22:5(4Z,7Z,10Z,13Z,16Z)/20:4(5Z,8Z,11Z,14Z)) (SMP29937); Cardiolipin Biosynthesis CL(22:5(4Z,7Z,10Z,13Z,16Z)/18:2(9Z,12Z)/22:5(4Z,7Z,10Z,13Z,16Z)/22:5(4Z,7Z,10Z,13Z,16Z)) (SMP29938); Cardiolipin Biosynthesis CL(22:5(4Z,7Z,10Z,13Z,16Z)/18:2(9Z,12Z)/22:5(4Z,7Z,10Z,13Z,16Z)/22:5(7Z,10Z,13Z,16Z,19Z)) (SMP29939); Cardiolipin Biosynthesis CL(22:5(4Z,7Z,10Z,13Z,16Z)/18:2(9Z,12Z)/22:5(4Z,7Z,10Z,13Z,16Z)/22:6(4Z,7Z,10Z,13Z,16Z,19Z)) (SMP29940); Cardiolipin Biosynthesis CL(22:5(4Z,7Z,10Z,13Z,16Z)/18:2(9Z,12Z)/22:5(7Z,10Z,13Z,16Z,19Z)/16:0) (SMP29941); Cardiolipin Biosynthesis CL(22:5(4Z,7Z,10Z,13Z,16Z)/18:2(9Z,12Z)/22:5(7Z,10Z,13Z,16Z,19Z)/16:1(9Z)) (SMP29942); Cardiolipin Biosynthesis CL(22:5(4Z,7Z,10Z,13Z,16Z)/18:2(9Z,12Z)/22:5(7Z,10Z,13Z,16Z,19Z)/18:0) (SMP29943); Cardiolipin Biosynthesis CL(22:5(4Z,7Z,10Z,13Z,16Z)/18:2(9Z,12Z)/22:5(7Z,10Z,13Z,16Z,19Z)/18:1(11Z)) (SMP29944); Cardiolipin Biosynthesis CL(22:5(4Z,7Z,10Z,13Z,16Z)/18:2(9Z,12Z)/22:5(7Z,10Z,13Z,16Z,19Z)/18:1(9Z)) (SMP29945); Cardiolipin Biosynthesis CL(22:5(4Z,7Z,10Z,13Z,16Z)/18:2(9Z,12Z)/22:5(7Z,10Z,13Z,16Z,19Z)/18:2(9Z,12Z)) (SMP29946); Cardiolipin Biosynthesis CL(22:5(4Z,7Z,10Z,13Z,16Z)/18:2(9Z,12Z)/22:5(7Z,10Z,13Z,16Z,19Z)/20:4(5Z,8Z,11Z,14Z)) (SMP29947); Cardiolipin Biosynthesis CL(22:5(4Z,7Z,10Z,13Z,16Z)/18:2(9Z,12Z)/22:5(7Z,10Z,13Z,16Z,19Z)/22:5(4Z,7Z,10Z,13Z,16Z)) (SMP29948); Cardiolipin Biosynthesis CL(22:5(4Z,7Z,10Z,13Z,16Z)/18:2(9Z,12Z)/22:5(7Z,10Z,13Z,16Z,19Z)/22:5(7Z,10Z,13Z,16Z,19Z)) (SMP29949); Cardiolipin Biosynthesis CL(22:5(4Z,7Z,10Z,13Z,16Z)/18:2(9Z,12Z)/22:5(7Z,10Z,13Z,16Z,19Z)/22:6(4Z,7Z,10Z,13Z,16Z,19Z)) (SMP29950); Cardiolipin Biosynthesis CL(22:5(4Z,7Z,10Z,13Z,16Z)/18:2(9Z,12Z)/22:6(4Z,7Z,10Z,13Z,16Z,19Z)/18:2(9Z,12Z)) (SMP29951); Cardiolipin Biosynthesis CL(22:5(4Z,7Z,10Z,13Z,16Z)/18:2(9Z,12Z)/22:6(4Z,7Z,10Z,13Z,16Z,19Z)/22:5(4Z,7Z,10Z,13Z,16Z)) (SMP29952); Cardiolipin Biosynthesis CL(22:5(4Z,7Z,10Z,13Z,16Z)/18:2(9Z,12Z)/22:6(4Z,7Z,10Z,13Z,16Z,19Z)/22:5(7Z,10Z,13Z,16Z,19Z)) (SMP29953); Cardiolipin Biosynthesis CL(22:5(4Z,7Z,10Z,13Z,16Z)/18:2(9Z,12Z)/22:6(4Z,7Z,10Z,13Z,16Z,19Z)/22:6(4Z,7Z,10Z,13Z,16Z,19Z)) (SMP29954); Cardiolipin Biosynthesis CL(22:5(4Z,7Z,10Z,13Z,16Z)/20:4(5Z,8Z,11Z,14Z)/22:5(4Z,7Z,10Z,13Z,16Z)/20:4(5Z,8Z,11Z,14Z)) (SMP29955); Cardiolipin Biosynthesis CL(22:5(4Z,7Z,10Z,13Z,16Z)/20:4(5Z,8Z,11Z,14Z)/22:5(4Z,7Z,10Z,13Z,16Z)/22:5(4Z,7Z,10Z,13Z,16Z)) (SMP29956); Cardiolipin Biosynthesis CL(22:5(4Z,7Z,10Z,13Z,16Z)/20:4(5Z,8Z,11Z,14Z)/22:5(4Z,7Z,10Z,13Z,16Z)/22:5(7Z,10Z,13Z,16Z,19Z)) (SMP29957); Cardiolipin Biosynthesis CL(22:5(4Z,7Z,10Z,13Z,16Z)/20:4(5Z,8Z,11Z,14Z)/22:5(4Z,7Z,10Z,13Z,16Z)/22:6(4Z,7Z,10Z,13Z,16Z,19Z)) (SMP29958); Cardiolipin Biosynthesis CL(22:5(4Z,7Z,10Z,13Z,16Z)/20:4(5Z,8Z,11Z,14Z)/22:5(7Z,10Z,13Z,16Z,19Z)/16:0) (SMP29959); Cardiolipin Biosynthesis CL(22:5(4Z,7Z,10Z,13Z,16Z)/20:4(5Z,8Z,11Z,14Z)/22:5(7Z,10Z,13Z,16Z,19Z)/16:1(9Z)) (SMP29960); Cardiolipin Biosynthesis CL(22:5(4Z,7Z,10Z,13Z,16Z)/20:4(5Z,8Z,11Z,14Z)/22:5(7Z,10Z,13Z,16Z,19Z)/18:0) (SMP29961); Cardiolipin Biosynthesis CL(22:5(4Z,7Z,10Z,13Z,16Z)/20:4(5Z,8Z,11Z,14Z)/22:5(7Z,10Z,13Z,16Z,19Z)/18:1(11Z)) (SMP29962); Cardiolipin Biosynthesis CL(22:5(4Z,7Z,10Z,13Z,16Z)/20:4(5Z,8Z,11Z,14Z)/22:5(7Z,10Z,13Z,16Z,19Z)/18:1(9Z)) (SMP29963); Cardiolipin Biosynthesis CL(22:5(4Z,7Z,10Z,13Z,16Z)/20:4(5Z,8Z,11Z,14Z)/22:5(7Z,10Z,13Z,16Z,19Z)/18:2(9Z,12Z)) (SMP29964); Cardiolipin Biosynthesis CL(22:5(4Z,7Z,10Z,13Z,16Z)/20:4(5Z,8Z,11Z,14Z)/22:5(7Z,10Z,13Z,16Z,19Z)/20:4(5Z,8Z,11Z,14Z)) (SMP29965); Cardiolipin Biosynthesis CL(22:5(4Z,7Z,10Z,13Z,16Z)/20:4(5Z,8Z,11Z,14Z)/22:5(7Z,10Z,13Z,16Z,19Z)/22:5(4Z,7Z,10Z,13Z,16Z)) (SMP29966); Cardiolipin Biosynthesis CL(22:5(4Z,7Z,10Z,13Z,16Z)/20:4(5Z,8Z,11Z,14Z)/22:5(7Z,10Z,13Z,16Z,19Z)/22:5(7Z,10Z,13Z,16Z,19Z)) (SMP29967); Cardiolipin Biosynthesis CL(22:5(4Z,7Z,10Z,13Z,16Z)/20:4(5Z,8Z,11Z,14Z)/22:5(7Z,10Z,13Z,16Z,19Z)/22:6(4Z,7Z,10Z,13Z,16Z,19Z)) (SMP29968); Cardiolipin Biosynthesis CL(22:5(4Z,7Z,10Z,13Z,16Z)/20:4(5Z,8Z,11Z,14Z)/22:6(4Z,7Z,10Z,13Z,16Z,19Z)/20:4(5Z,8Z,11Z,14Z)) (SMP29969); Cardiolipin Biosynthesis CL(22:5(4Z,7Z,10Z,13Z,16Z)/20:4(5Z,8Z,11Z,14Z)/22:6(4Z,7Z,10Z,13Z,16Z,19Z)/22:5(4Z,7Z,10Z,13Z,16Z)) (SMP29970); Cardiolipin Biosynthesis CL(22:5(4Z,7Z,10Z,13Z,16Z)/20:4(5Z,8Z,11Z,14Z)/22:6(4Z,7Z,10Z,13Z,16Z,19Z)/22:5(7Z,10Z,13Z,16Z,19Z)) (SMP29971); Cardiolipin Biosynthesis CL(22:5(4Z,7Z,10Z,13Z,16Z)/20:4(5Z,8Z,11Z,14Z)/22:6(4Z,7Z,10Z,13Z,16Z,19Z)/22:6(4Z,7Z,10Z,13Z,16Z,19Z)) (SMP29972); Cardiolipin Biosynthesis CL(22:5(4Z,7Z,10Z,13Z,16Z)/22:5(4Z,7Z,10Z,13Z,16Z)/22:5(4Z,7Z,10Z,13Z,16Z)/22:5(4Z,7Z,10Z,13Z,16Z)) (SMP29973); Cardiolipin Biosynthesis CL(22:5(4Z,7Z,10Z,13Z,16Z)/22:5(4Z,7Z,10Z,13Z,16Z)/22:5(4Z,7Z,10Z,13Z,16Z)/22:5(7Z,10Z,13Z,16Z,19Z)) (SMP29974); Cardiolipin Biosynthesis CL(22:5(4Z,7Z,10Z,13Z,16Z)/22:5(4Z,7Z,10Z,13Z,16Z)/22:5(4Z,7Z,10Z,13Z,16Z)/22:6(4Z,7Z,10Z,13Z,16Z,19Z)) (SMP29975); Cardiolipin Biosynthesis CL(22:5(4Z,7Z,10Z,13Z,16Z)/22:5(4Z,7Z,10Z,13Z,16Z)/22:5(7Z,10Z,13Z,16Z,19Z)/16:0) (SMP29976); Cardiolipin Biosynthesis CL(22:5(4Z,7Z,10Z,13Z,16Z)/22:5(4Z,7Z,10Z,13Z,16Z)/22:5(7Z,10Z,13Z,16Z,19Z)/16:1(9Z)) (SMP29977); Cardiolipin Biosynthesis CL(22:5(4Z,7Z,10Z,13Z,16Z)/22:5(4Z,7Z,10Z,13Z,16Z)/22:5(7Z,10Z,13Z,16Z,19Z)/18:0) (SMP29979); Cardiolipin Biosynthesis CL(22:5(4Z,7Z,10Z,13Z,16Z)/22:5(4Z,7Z,10Z,13Z,16Z)/22:5(7Z,10Z,13Z,16Z,19Z)/18:1(11Z)) (SMP29980); Cardiolipin Biosynthesis CL(22:5(4Z,7Z,10Z,13Z,16Z)/22:5(4Z,7Z,10Z,13Z,16Z)/22:5(7Z,10Z,13Z,16Z,19Z)/18:1(9Z)) (SMP29981); Cardiolipin Biosynthesis CL(22:5(4Z,7Z,10Z,13Z,16Z)/22:5(4Z,7Z,10Z,13Z,16Z)/22:5(7Z,10Z,13Z,16Z,19Z)/18:2(9Z,12Z)) (SMP29982); Cardiolipin Biosynthesis CL(22:5(4Z,7Z,10Z,13Z,16Z)/22:5(4Z,7Z,10Z,13Z,16Z)/22:5(7Z,10Z,13Z,16Z,19Z)/20:4(5Z,8Z,11Z,14Z)) (SMP29983); Cardiolipin Biosynthesis CL(22:5(4Z,7Z,10Z,13Z,16Z)/22:5(4Z,7Z,10Z,13Z,16Z)/22:5(7Z,10Z,13Z,16Z,19Z)/22:5(4Z,7Z,10Z,13Z,16Z)) (SMP29984); Cardiolipin Biosynthesis CL(22:5(4Z,7Z,10Z,13Z,16Z)/22:5(4Z,7Z,10Z,13Z,16Z)/22:5(7Z,10Z,13Z,16Z,19Z)/22:5(7Z,10Z,13Z,16Z,19Z)) (SMP29985); Cardiolipin Biosynthesis CL(22:5(4Z,7Z,10Z,13Z,16Z)/22:5(4Z,7Z,10Z,13Z,16Z)/22:5(7Z,10Z,13Z,16Z,19Z)/22:6(4Z,7Z,10Z,13Z,16Z,19Z)) (SMP29986); Cardiolipin Biosynthesis CL(22:5(4Z,7Z,10Z,13Z,16Z)/22:5(4Z,7Z,10Z,13Z,16Z)/22:6(4Z,7Z,10Z,13Z,16Z,19Z)/16:0) (SMP29987); Cardiolipin Biosynthesis CL(22:5(4Z,7Z,10Z,13Z,16Z)/22:5(4Z,7Z,10Z,13Z,16Z)/22:6(4Z,7Z,10Z,13Z,16Z,19Z)/16:1(9Z)) (SMP29988); Cardiolipin Biosynthesis CL(22:5(4Z,7Z,10Z,13Z,16Z)/22:5(4Z,7Z,10Z,13Z,16Z)/22:6(4Z,7Z,10Z,13Z,16Z,19Z)/18:0) (SMP29989); Cardiolipin Biosynthesis CL(22:5(4Z,7Z,10Z,13Z,16Z)/22:5(4Z,7Z,10Z,13Z,16Z)/22:6(4Z,7Z,10Z,13Z,16Z,19Z)/18:1(11Z)) (SMP29990); Cardiolipin Biosynthesis CL(22:5(4Z,7Z,10Z,13Z,16Z)/22:5(4Z,7Z,10Z,13Z,16Z)/22:6(4Z,7Z,10Z,13Z,16Z,19Z)/18:1(9Z)) (SMP29991); Cardiolipin Biosynthesis CL(22:5(4Z,7Z,10Z,13Z,16Z)/22:5(4Z,7Z,10Z,13Z,16Z)/22:6(4Z,7Z,10Z,13Z,16Z,19Z)/18:2(9Z,12Z)) (SMP29992); Cardiolipin Biosynthesis CL(22:5(4Z,7Z,10Z,13Z,16Z)/22:5(4Z,7Z,10Z,13Z,16Z)/22:6(4Z,7Z,10Z,13Z,16Z,19Z)/20:4(5Z,8Z,11Z,14Z)) (SMP29993); Cardiolipin Biosynthesis CL(22:5(4Z,7Z,10Z,13Z,16Z)/22:5(4Z,7Z,10Z,13Z,16Z)/22:6(4Z,7Z,10Z,13Z,16Z,19Z)/22:5(4Z,7Z,10Z,13Z,16Z)) (SMP29994)